Fatty acid degradation in Bifidobacterium longum subsp. longum (strain BBMN68)
Subsystem of Path2Models BMID000000141387, a genome-scale metabolic model of Bifidobacterium longum subsp. longum (strain BBMN68). It holds 4 reactions and 8 genes.
The model assigns no subsystems; reactions are grouped by the KEGG pathway of their KEGG reaction, so a group may be only a fragment of its pathway. Arrows are two-way because the pipeline did not curate directions.

1. Palmitate:CoA ligase (AMP-forming), EC 6.2.1.12, 6.2.1.3
   diphosphate(3-) + AMP + palmitoyl-CoA <-> palmitate + CoA + ATP  (intracellular)
   Genes: BBMN68_1028 or BBMN68_1781 or BBMN68_369 or BBMN68_598
   KEGG R01280

2. primary_alcohol:NAD+ oxidoreductase, EC 1.1.1.1, 1.1.1.71
   H(+) + NADH(2-) + aldehyde <-> NAD(+) + a primary alcohol  (intracellular)
   Genes: BBMN68_1612 or BBMN68_838
   KEGG R00623, R07326

3. Aldehyde:NAD+ oxidoreductase, EC 1.2.1.3, 1.2.1.5
   H2O + aldehyde + NAD(+) <-> 2 H(+) + NADH(2-) + fatty acid anion  (intracellular)
   Genes: BBMN68_872
   KEGG R00538, R00631

4. (S)-3-Hydroxybutanoyl-CoA:NAD+ oxidoreductase, EC 1.1.1.157, 1.1.1.211, 1.1.1.35
   H(+) + NADH(2-) + acetoacetyl-CoA(4-) <-> (S)-3-hydroxybutanoyl-CoA(4-) + NAD(+)  (intracellular)
   Genes: BBMN68_102
   KEGG R01975

Genes: BBMN68_1612, BBMN68_838, BBMN68_872, BBMN68_1028, BBMN68_1781, BBMN68_369, BBMN68_598, BBMN68_102